formaldehyde oxidation VII (THF pathway) in Ectocarpus
Subsystem of phaeogem Ectocarpus sp3 FEMALE, a genome-scale metabolic model of Ectocarpus. It holds 4 reactions and 6 genes.

- an N10-formyltetrahydrofolate + H2O -> a tetrahydrofolate + formate + H+ in the cytosol. 10-Formyltetrahydrofolate amidohydrolase, encoded by Ecto_sp3_F_contig9345_17469_1.
- formaldehyde + a tetrahydrofolate -> a 5,10-methylenetetrahydrofolate + H2O in the cytosol. formaldehyde thf binding, no gene assigned.
- a 5,10-methylenetetrahydrofolate + NADP+ <-> a 5,10-methenyltetrahydrofolate + NADPH in the cytosol. 5,10-methylenetetrahydrofolate:NADP+ oxidoreductase, encoded by (Ecto_sp3_F_contig1833_5245_1) or (Ecto_sp3_F_contig19965_5910_1) or (Ecto_sp3_F_contig3423_9738_1) or (Ecto_sp3_F_contig2546_7665_1) or (Ecto_sp3_F_contig1039_424_1).
- a 5,10-methenyltetrahydrofolate + H2O <-> an N10-formyltetrahydrofolate + H+ in the cytosol. 5,10-Methenyltetrahydrofolate 5-hydrolase(decyclizing), encoded by (Ecto_sp3_F_contig1833_5245_1) or (Ecto_sp3_F_contig19965_5910_1) or (Ecto_sp3_F_contig2546_7665_1) or (Ecto_sp3_F_contig1039_424_1).